A KEGG organism pathway
Organism: Acidovorax carolinensis NA3 (Prokaryotes > Bacteria > Betaproteobacteria > Acidovorax)
Projected from a reference pathway through KEGG orthologs, so not all of it need apply to this organism.

[Reactions]
* Palmitoyl-CoA => Hexadecanoic acid. Palmitoyl-CoA + H2O <=> CoA + Hexadecanoic acid (R01274, EC 3.1.2.2, 3.1.2.-). Catalysed by acyl-CoA thioesterase I: CBP34_13715, CBP34_10165; acyl-CoA thioesterase: CBP34_02730.
* Stearoyl-CoA => Oleoyl-CoA. Stearoyl-CoA + 2 Ferrocytochrome b5 + Oxygen + 2 H+ <=> Oleoyl-CoA + 2 Ferricytochrome b5 + 2 H2O (R02222, EC 1.14.19.1). Catalysed by stearoyl-CoA desaturase (Delta-9 desaturase): CBP34_14855.
* Palmitoyl-CoA => Palmitoleoyl-CoA. Palmitoyl-CoA + 2 Ferrocytochrome b5 + Oxygen + 2 H+ <=> Palmitoleoyl-CoA + 2 Ferricytochrome b5 + 2 H2O (R12173, EC 1.14.19.1). Catalysed by stearoyl-CoA desaturase (Delta-9 desaturase): CBP34_14855.

The pathway described above: Biosynthesis of unsaturated fatty acids - Acidovorax carolinensis NA3
KEGG pathway acin01040
Class: Metabolism > Lipid metabolism
